AGORA2 Bacillus atrophaeus 1942: Nucleotide interconversion
Organism: Bacillus atrophaeus 1942
71 reactions and 66 genes.

reaction | equation | compartment | EC | gene rule | PMID
23PDE2: 2,3-Cyclic UMP 3-nucleotidohydrolase | 2,3-cyclic UMP(1-) + H2O -> 3-UMP(2-) + H+ | cytosol | 3.1.4.16 | WP_003328637.1 or BATR1942_RS01420 | -
23PDE4: 2,3-Cyclic CMP 3-nucleotidohydrolase | 2,3-Cyclic CMP + H2O -> 3-cmp + H+ | cytosol | 3.1.4.16 | WP_003328637.1 or BATR1942_RS01420 | -
23PDE7: 2,3-Cyclic AMP 3-nucleotidohydrolase | 2,3-Cyclic AMP + H2O -> 3-AMP(2-) + H+ | cytosol | 3.1.4.16 | WP_003328637.1 or BATR1942_RS01420 | -
23PDE9: 2,3-Cyclic GMP 3-nucleotidohydrolase | 2,3-Cyclic GMP + H2O -> 3-GMP + H+ | cytosol | 3.1.4.16 | WP_003328637.1 or BATR1942_RS01420 | -
ADK1: Adenylate Kinase | AMP + ATP <-> 2 ADP | cytosol | 2.7.4.3 | 720555.4.3943_17.peg | -
ADK2: adenylate kinase (Inorganic triphosphate) | AMP + triphosphate(5-) <-> ADP + Diphosphate | cytosol | 2.7.4.3 | BATR1942_RS18585 or AAHT65_RS07295 | -
ADK3: Adentylate Kinase (GTP) | AMP + GTP <-> ADP + GDP | cytosol | 2.7.4.10, 2.7.4.4 | 720555.4.3943_17.peg | -
ADNCYC: Adenylate Cyclase | ATP -> 3,5-cyclic AMP(1-) + Diphosphate | cytosol | 4.6.1.1 | BATR1942_RS03350 or BATR1942_RS03350 | -
ADPRDP: ADPribose Diphosphatase | ADPribose + H2O -> AMP + 2 H+ + alpha-D-Ribose 5-phosphate | cytosol | 3.6.1.13 | WP_003325555.1 or WP_003327501.1 or BATR1942_RS09550 | -
BPNT: 3, 5-Bisphosphate Nucleotidase | H2O + adenosine 3,5-bismonophosphate(4-) -> AMP + phosphate | cytosol | 3.1.3.7, 3.1.3.97 | - | -
CYTDK1: ATPcytidine 5-Phosphotransferase | ATP + Cytidine -> ADP + CMP + H+ | cytosol | 2.7.1.213, 2.7.1.48 | BATR1942_RS10790 or udk | -
CYTDK2: cytidine kinase (GTP) | Cytidine + GTP -> CMP + GDP + H+ | cytosol | 2.7.1.213, 2.7.1.48 | BATR1942_RS10790 or udk | -
CYTK1: Cytidylate Kinase (CMP) | ATP + CMP <-> ADP + CDP | cytosol | 2.7.4.14, 2.7.4.25 | cmk or BATR1942_RS08805 | -
ADK5: adenylate kinase (CTP) | AMP + CTP <-> ADP + CDP | cytosol | - | 720555.4.3943_17.peg | -
NDPK3: Nucleoside-Diphosphate Kinase (ATP:CDP) | ATP + CDP <-> ADP + CTP | cytosol | 2.7.4.6 | BATR1942_RS08720 or ndk | -
RNDR3: Ribonucleoside-Diphosphate Reductase (CDP) | CDP + Reduced thioredoxin -> dCDP + H2O + Oxidized thioredoxin | cytosol | 1.17.4.1 | BATR1942_RS06290 and BATR1942_RS06295 and BATR1942_RS06285 | -
ADK8: adenylate kinase (dCTP) | AMP + dCTP <-> ADP + dCDP | cytosol | - | 720555.4.3943_17.peg | -
CYTK2: Cytidylate Kinase (dCMP) | ATP + dCMP <-> ADP + dCDP | cytosol | 2.7.4.13, 2.7.4.14, 2.7.4.25 | cmk or BATR1942_RS08805 | -
NDPK7: Nucleoside-Diphosphate Kinase (ATP:dCDP) | ATP + dCDP <-> ADP + dCTP | cytosol | 2.7.4.6 | BATR1942_RS08720 or ndk | -
DURIK1: Deoxyuridine Kinase (ATP:Deoxyuridine) | ATP + Deoxyuridine -> ADP + dUMP + H+ | cytosol | 2.7.1.145, 2.7.1.21 | (WP_004429600.1 or WP_003326531.1 or BATR1942_RS15805 or BATR1942_RS09180) or (WP_003329009.1 or WP_003327644.1) | -
TMDS: Thymidylate Synthase | dUMP + 5,10-Methylenetetrahydrofolate -> 7,8-Dihydrofolate + dTMP | cytosol | 2.1.1.45 | 720555.4.1517_20.peg or 720555.4.1773_20.peg | -
DTMPK: DTMP Kinase | ATP + dTMP -> ADP + dTDP | cytosol | 2.7.4.12, 2.7.4.13, 2.7.4.9 | BATR1942_RS18015 or WP_003328607.1 | -
ADK10: adenylate kinase (dTTP) | AMP + dTTP <-> ADP + dTDP | cytosol | - | 720555.4.3943_17.peg | -
NDPK4: Nucleoside-Diphosphate Kinase (ATP:dTDP) | ATP + dTDP <-> ADP + dTTP | cytosol | 2.7.4.6 | BATR1942_RS08720 or ndk | -
URIDK3: ATP:dUMP Phosphotransferase | ATP + dUMP <-> ADP + dUDP | cytosol | 3.2.1.18 | (BATR1942_RS05435 or gmk) or WP_003328607.1 | -
ADK11: adenylate kinase (dUTP) | AMP + dUTP <-> ADP + dUDP | cytosol | - | 720555.4.3943_17.peg | -
NDPK6: Nucleoside-Diphosphate Kinase (ATP:dUDP) | ATP + dUDP <-> ADP + dUTP | cytosol | 2.7.4.6 | BATR1942_RS08720 or ndk | -
DURIPP: Deoxyuridine Phosphorylase | Deoxyuridine + phosphate <-> 2-Deoxy-D-ribose 1-phosphate + uracil | cytosol | 2.4.2.1, 2.4.2.2, 2.4.2.3, 2.4.2.4 | (BATR1942_RS08050 or BATR1942_RS09485 or BATR1942_RS18810) or (BATR1942_RS16980 or WP_003326239.1) or (WP_003325570.1 or WP_003325759.1) | -
INSH: Inosine hydrolase | H2O + Inosine -> Hypoxanthine + D-ribose | cytosol | 3.2.2.8 | mutM | -
HXAND: hypoxanthine dehydrogenase | H2O + Hypoxanthine + NAD+ -> H+ + NADH + Xanthine | cytosol | 1.17.1.4 | BATR1942_RS13555 | -
PUNP7: Purine-Nucleoside Phosphorylase (Xanthosine) | phosphate + xanthosine <-> alpha-D-Ribose 1-phosphate + Xanthine | cytosol | 2.4.2.-, 2.4.2.1 | (BATR1942_RS08050 or BATR1942_RS09485 or BATR1942_RS18810) or (WP_003325759.1 or WP_003325570.1) | -
PUNP1: Purine-Nucleoside Phosphorylase (Adenosine) | Adenosine + phosphate <-> Adenine + alpha-D-Ribose 1-phosphate | cytosol | 2.4.2.1 | (BATR1942_RS18810 or BATR1942_RS08050 or BATR1942_RS09485) or (WP_003325570.1 or WP_003325759.1) | -
ADD: adenine deaminase | Adenine + H2O + H+ -> Hypoxanthine + Ammonium | cytosol | 3.5.4.2 | WP_003329142.1 or BATR1942_RS00800 or BATR1942_RS04840 or WP_003328458.1 | -
NDPK1: Nucleoside-Diphosphate Kinase (ATP:GDP) | ATP + GDP <-> ADP + GTP | cytosol | 2.7.4.6 | BATR1942_RS08720 or ndk | -
NDPK10: Nucleoside-Diphosphate Kinase (ATP:DIDP) | ATP + dIDP <-> ADP + dITP(4-) | cytosol | 2.7.4.6 | ndk | -
NDPK2: Nucleoside-Diphosphate Kinase (ATP:UDP) | ATP + UDP <-> ADP + UTP | cytosol | 2.7.4.6 | 720555.4.1870_16.peg | -
CTPS1: CTP Synthase (NH3) | ATP + Ammonium + UTP -> ADP + CTP + 2 H+ + phosphate | cytosol | 6.3.4.2 | BATR1942_RS15850 or (WP_003325088.1 or BATR1942_RS11845) | -
CYTDK4: UTPcytidine 5-phosphotransferase | Cytidine + UTP -> CMP + H+ + UDP | cytosol | 2.7.1.48 | BATR1942_RS10790 or udk | -
UTPATPT: Uridine triphosphate:AMP phosphotransferase | AMP + UTP <-> ADP + UDP | cytosol | 2.7.4.10 | 720555.4.3943_17.peg | -
NPPH: ATP:nucleoside-phosphate phosphotransferase | ATP + Nucleoside phosphate <-> ADP + Nucleoside diphosphate | cytosol | - | BATR1942_RS05435 or gmk | -
NTPPH: NTP phosphohydrolase | H2O + Nucleoside triphosphate <-> H+ + Nucleoside diphosphate + phosphate | cytosol | - | WP_013390615.1 | -
NTD7: 5-Nucleotidase (AMP) | AMP + H2O -> Adenosine + phosphate | cytosol | 3.1.3.5 | BATR1942_RS02155 or BATR1942_RS01420 | -
ADNK1: Adenosine Kinase | Adenosine + ATP -> ADP + AMP + H+ | cytosol | 2.7.1.20, 2.7.1.74 | WP_003325119.1 or BATR1942_RS11710 | -
RNDR1: Ribonucleoside-Diphosphate Reductase (ADP) | ADP + Reduced thioredoxin -> dADP + H2O + Oxidized thioredoxin | cytosol | 1.17.4.1 | BATR1942_RS06290 and BATR1942_RS06295 and BATR1942_RS06285 | -
ADK7: adenylate kinase (dATP) | AMP + dATP <-> ADP + dADP | cytosol | - | 720555.4.3943_17.peg | -
GK2: guanylate kinase (GMPdATP) | dATP + GMP <-> dADP + GDP | cytosol | 2.7.4.8 | gmk or BATR1942_RS05435 | -
NDPK8: Nucleoside-Diphosphate Kinase (ATP:dADP) | ATP + dADP <-> ADP + dATP | cytosol | 2.7.4.6 | BATR1942_RS08720 or ndk | -
r0345: ATP:AMP Phosphotransferase Ec:2.7.4.11 | ATP + dAMP(2-) <-> ADP + dADP | cytosol | 2.7.4.11 | AAHT65_RS07295 or BATR1942_RS18585 | -
RNDR2: Ribonucleoside-Diphosphate Reductase (GDP) | GDP + Reduced thioredoxin -> dGDP + H2O + Oxidized thioredoxin | cytosol | 1.17.4.1 | BATR1942_RS06290 and BATR1942_RS06295 and BATR1942_RS06285 | -
ADK9: adenylate kinase (dGTP) | AMP + dGTP <-> ADP + dGDP | cytosol | - | 720555.4.3943_17.peg | -
DGK1: Deoxyguanylate Kinase (dGMP:ATP) | ATP + dGMP <-> ADP + dGDP | cytosol | 2.7.4.12, 2.7.4.13, 2.7.4.8 | (BATR1942_RS05435 or gmk) or (gmk or BATR1942_RS05435) | -
NDPK5: Nucleoside-Diphosphate Kinase (ATP:dGDP) | ATP + dGDP <-> ADP + dGTP | cytosol | 2.7.4.6 | BATR1942_RS08720 or ndk | -
RNDR4: Ribonucleoside-Diphosphate Reductase (UDP) | Reduced thioredoxin + UDP -> dUDP + H2O + Oxidized thioredoxin | cytosol | 1.17.4.1 | BATR1942_RS06290 and BATR1942_RS06295 and BATR1942_RS06285 | -
SADT: Sulfate Adenylyltransferase | ATP + H+ + sulfate -> 5-adenylyl sulfate(2-) + Diphosphate | cytosol | 2.7.7.4 | 720555.4.3727_11.peg or 720555.4.715_4.peg or 720555.4.717_11.peg | -
ADSK: Adenylyl-Sulfate Kinase | 5-adenylyl sulfate(2-) + ATP -> ADP + H+ + Phosphoadenosine phosphosulfate | cytosol | 2.7.1.25 | 720555.4.1147.peg or 720555.4.633.peg | -
TMDK1: Thymidine Kinase (ATP:Thymidine) | ATP + Thymidine -> ADP + dTMP + H+ | cytosol | 2.7.1.145, 2.7.1.21 | (WP_004429600.1 or WP_003326531.1 or BATR1942_RS15805 or BATR1942_RS09180) or (WP_003329009.1 or WP_003327644.1) | -
UMPK: UMP Kinase | ATP + UMP <-> ADP + UDP | cytosol | 2.7.4.14, 2.7.4.22, 2.7.4.4 | (AAHT65_RS07295 or BATR1942_RS18585) or (gmk or BATR1942_RS05435) | -
ADSS: Adenylosuccinate Synthase | L-aspartate + GTP + IMP -> N6-(1,2-Dicarboxyethyl)-AMP + GDP + 2 H+ + phosphate | cytosol | 6.3.4.4 | 720555.4.3736.peg | -
CYTDK3: ITPcytidine 5-phosphotransferase | Cytidine + ITP(3-) -> CMP + H+ + IDP(3-) | cytosol | 2.7.4.14 | BATR1942_RS08805 or cmk | -
NDPK9: Nucleoside-Diphosphate Kinase (ATP:IDP) | ATP + IDP(3-) <-> ADP + ITP(3-) | cytosol | 2.7.4.6 | BATR1942_RS08720 or ndk | -
DADNK: Deoxyadenosine Kinase | ATP + 2-deoxyadenosine -> ADP + dAMP(2-) + H+ | cytosol | 2.7.1.145, 2.7.1.74, 2.7.1.76 | (WP_003328098.1 or BATR1942_RS17925 or BATR1942_RS17920 or BATR1942_RS09170) and (BATR1942_RS09170 or BATR1942_RS17920 or WP_013390586.1 or BATR1942_RS17925) | -
NTD6: 5-Nucleotidase (dAMP) | dAMP(2-) + H2O -> 2-deoxyadenosine + phosphate | cytosol | 3.1.3.5, 3.1.3.89 | BATR1942_RS01420 or BATR1942_RS02155 | -
GK1: Guanylate Kinase (GMP:ATP) | ATP + GMP <-> ADP + GDP | cytosol | 2.7.4.8 | (BATR1942_RS05435 or gmk) or (gmk or BATR1942_RS05435) | -
GMPR: GMP Reductase | GMP + 2 H+ + NADPH -> IMP + NADP+ + Ammonium | cytosol | 1.7.1.7 | 720555.4.2819.peg | -
IMPD: IMP Dehydrogenase | H2O + IMP + NAD+ -> H+ + NADH + Xanthosine 5-phosphate | cytosol | 1.1.1.205 | 720555.4.142_19.peg | -
GMPS2: GMP Synthase | ATP + L-glutamine + H2O + Xanthosine 5-phosphate -> AMP + L-glutamate + GMP + 2 H+ + Diphosphate | cytosol | 6.3.5.2 | 720555.4.3811_17.peg | -
NTD9: 5-Nucleotidase (GMP) | GMP + H2O -> Guanosine + phosphate | cytosol | 3.1.3.5 | BATR1942_RS02155 or BATR1942_RS01420 | -
r1384: Guanosine Aminohydrolase | Guanosine + H2O + H+ <-> Ammonium + xanthosine | cytosol | 3.5.4.15 | BATR1942_RS14685 | -
NTD10: 5-Nucleotidase (XMP) | H2O + Xanthosine 5-phosphate -> phosphate + xanthosine | cytosol | 3.1.3.5 | BATR1942_RS01420 or BATR1942_RS02155 | -
NTD8: 5-Nucleotidase (dGMP) | dGMP + H2O -> Deoxyguanosine + phosphate | cytosol | 3.1.3.5, 3.1.3.89 | BATR1942_RS01420 or BATR1942_RS02155 | -
r0456: ATP:Deoxyguanosine 5-Phosphotransferase | ATP + Deoxyguanosine -> ADP + dGMP + H+ | cytosol | 2.7.1.113 | ((BATR1942_RS17925 or WP_013390586.1 or BATR1942_RS17920 or BATR1942_RS09170) and (WP_003328098.1 or BATR1942_RS17925 or BATR1942_RS09170 or BATR1942_RS17920)) or (BATR1942_RS17920 or BATR1942_RS09170 or BATR1942_RS17925 or WP_003328098.1) | -

Genes: WP_003328637.1, BATR1942_RS01420, WP_003329142.1, BATR1942_RS00800, BATR1942_RS04840, WP_003328458.1, 720555.4.3943_17.peg, BATR1942_RS18585, AAHT65_RS07295, BATR1942_RS03350, WP_003325119.1, BATR1942_RS11710, WP_003325555.1, WP_003327501.1, BATR1942_RS09550, 720555.4.1147.peg, 720555.4.633.peg, 720555.4.3736.peg, BATR1942_RS15850, WP_003325088.1, BATR1942_RS11845, BATR1942_RS10790, udk, BATR1942_RS08805, cmk, WP_003328098.1, BATR1942_RS17925, BATR1942_RS17920, BATR1942_RS09170, WP_013390586.1, BATR1942_RS05435, gmk, BATR1942_RS18015, WP_003328607.1, WP_004429600.1, WP_003326531.1, BATR1942_RS15805, BATR1942_RS09180, WP_003329009.1, WP_003327644.1, BATR1942_RS08050, BATR1942_RS09485, BATR1942_RS18810, BATR1942_RS16980, WP_003326239.1, WP_003325570.1, WP_003325759.1, 720555.4.2819.peg, 720555.4.3811_17.peg, BATR1942_RS13555, 720555.4.142_19.peg, mutM, BATR1942_RS08720, ndk, 720555.4.1870_16.peg, BATR1942_RS02155, WP_013390615.1, BATR1942_RS06290, BATR1942_RS06295, BATR1942_RS06285, 720555.4.3727_11.peg, 720555.4.715_4.peg, 720555.4.717_11.peg, 720555.4.1517_20.peg, 720555.4.1773_20.peg, BATR1942_RS14685